Pathway: Base excision repair - Xanthomonas campestris pv. campestris 8004
KEGG pathway xcb03410
Organism: Xanthomonas campestris pv. campestris 8004 (Prokaryotes > Bacteria > other Gammaproteobacteria > Xanthomonas)
Genes are placed on KEGG's reference pathway by orthology. The organism may not use every step.
Class: Genetic Information Processing > Replication and repair

## Genes
  XC_2702: endonuclease III [K10773; EC 3.2.2.-, 4.2.99.18]
  XC_3844: uracil-DNA glycosylase [K03648; EC 3.2.2.27]
  XC_1694: A/G-specific adenine glycosylase [K03575; EC 3.2.2.31]
  XC_1800: 3-methyladenine DNA glycosylase [K03652; EC 3.2.2.21]
  XC_4239: formamidopyrimidine DNA glycosylase [K10563; EC 3.2.2.23, 4.2.99.18]
  XC_0633: endonuclease [K05522; EC 3.2.2.-, 4.2.99.18]
  XC_3112: DNA-3-methyladenine glycosylase [K01247; EC 3.2.2.21]
  XC_1465: DNA methylation and regulatory protein Ada [K13529; EC 3.2.2.21]
  XC_1363: DNA-3-methyladenine glycosylase I [K01246; EC 3.2.2.20]
  XC_3735: DNA polymerase related protein [K21929; EC 3.2.2.27]
  XC_3967: DNA polymerase-related protein [K21929; EC 3.2.2.27]
  XC_2186: exodeoxyribonuclease III [K01142; EC 3.1.11.2]
  XC_3930: exodeoxyribonuclease III [K01142; EC 3.1.11.2]
  XC_4135: exodeoxyribonuclease III [K01142; EC 3.1.11.2]
  XC_4109: DNA polymerase I [K02335; EC 2.7.7.7]
  XC_2343: putative single stranded DNA exonuclease [K07462; EC 3.1.-.-]
  XC_2664: DNA ligase [K01972; EC 6.5.1.2]
